Selenocompound metabolism in Acetivibrio thermocellus
Subsystem of Clostridium thermocellum DSM1313 (TrinhLab/ctherm-gem), a genome-scale metabolic model of Acetivibrio thermocellus. It holds 11 reactions and 11 genes.

1. Hydrogen selenide:NADP+ oxidoreductase, EC 1.8.1.9
   3 NADPH_C21H30N7O17P3 + 5 H+_p+1 + Selenite_H2O3Se => 3 H2O + 3 NADP+_C21H28N7O17P3 + Selenide_H2Se  (cytosol)
   Genes: Clo1313_2618 or Clo1313_2637 or Clo1313_2617

2. S-adenosyl-L-methionine:hydrogen-selenide Se-methyltransferase, EC 2.1.1.-
   S-Adenosyl-L-methionine_C15H22N6O5S + Selenide_H2Se => S-Adenosyl-L-homocysteine_C14H20N6O5S + Methaneselenol_CH4Se  (cytosol)

3. ATP:selenate adenylyltransferase, EC 2.7.7.4
   ATP + Selenate_H2O4Se => Diphosphate_H4O7P2 + Adenylylselenate_C10H14N5O10PSe  (cytosol)
   Genes: Clo1313_0120 or Clo1313_0119

4. O-phosphorylhomoserine:selenocysteine Se-(3-amino-3-carboxypropyl)transferase;, EC 2.5.1.48
   L-Selenocysteine_C3H7NO2Se + O-Phosphorylhomoserine_C4H10NO6P => Orthophosphate_H3O4P + L-Selenocystathionine_C7H14N2O4Se  (cytosol)
   Genes: Clo1313_2325 or Clo1313_0388

5. Selenocystathionine L-homocysteine-lyase (deaminating), EC 4.4.1.8
   H2O + L-Selenocystathionine_C7H14N2O4Se => NH3_H3N + Pyruvate_C3H4O3 + Selenohomocysteine_C4H9NO2Se  (cytosol)
   Genes: Clo1313_2325 or Clo1313_0388 or Clo1313_0389

6. 5-methyltetrahydropteroyltri-L-glutamate:L-selenohomocysteine Se-methyltransferase, EC 2.1.1.13, 2.1.1.14
   5-Methyltetrahydropteroyltri-L-glutamate_C30H39N9O12 + Selenohomocysteine_C4H9NO2Se => Tetrahydropteroyltri-L-glutamate_C29H37N9O12 + L-Selenomethionine_C5H11NO2Se  (cytosol)
   Genes: Clo1313_1581

7. Selenomethionine:tRNAMet ligase (AMP-forming), EC 6.1.1.10
   ATP + tRNA(Met)_C15H21N5O10PR(C5H8O6PR)n + L-Selenomethionine_C5H11NO2Se => Diphosphate_H4O7P2 + AMP_C10H14N5O7P + Selenomethionyl-tRNA(Met)_C20H30N6O11PSeR(C5H8O6PR)n  (cytosol)
   Genes: Clo1313_2754

8. O4-succinyl-L-homoserine:L-selenocysteine Se-(3-amino-3-carboxypropyl)transferase;, EC 2.5.1.48
   O-Succinyl-L-homoserine_C8H13NO6 + L-Selenocysteine_C3H7NO2Se => Succinate_C4H6O4 + L-Selenocystathionine_C7H14N2O4Se  (cytosol)
   Genes: Clo1313_2325 or Clo1313_0388

9. methaneselenol:NADP+ oxidoreductase, EC 1.8.1.9
   2 NADPH_C21H30N7O17P3 + 2 H+_p+1 + Methylselenic acid_CH4O2Se => 2 H2O + 2 NADP+_C21H28N7O17P3 + Methaneselenol_CH4Se  (cytosol)
   Genes: Clo1313_2618 or Clo1313_2637 or Clo1313_2617

10. S-Adenosyl-L-methionine:thiol S-methyltransferase, EC 2.1.1.9
   S-Adenosyl-L-methionine_C15H22N6O5S + L-Selenocysteine_C3H7NO2Se => S-Adenosyl-L-homocysteine_C14H20N6O5S + Se-Methyl-L-selenocysteine_C4H9NO2Se  (cytosol)

11. Se-methyl-L-selenocysteine methaneselenol-lyase (deaminating; pyruvate-forming), EC 4.4.1.16, 4.4.1.1, 4.4.1.13
   H2O + Se-Methyl-L-selenocysteine_C4H9NO2Se => NH3_H3N + Pyruvate_C3H4O3 + Methaneselenol_CH4Se  (cytosol)
   Genes: Clo1313_1570